# Degradation of aromatic compounds - Pseudochrobactrum algeriensis
KEGG pathway pscq01220
Organism: Pseudochrobactrum algeriensis (Prokaryotes > Bacteria > Alphaproteobacteria > Pseudochrobactrum)
Genes are placed on KEGG's reference pathway by orthology. The organism may not use every step.
Only part of this genome's gene assignments is listed here.
Class: Pathway map

Reactions
- 1-Hydroxymethylnaphthalene => 1-Naphthaldehyde. 1-Hydroxymethylnaphthalene + NAD+ <=> 1-Naphthaldehyde + NADH + H+ (R06917, EC 1.1.1.1). Catalysed by S-(hydroxymethyl)glutathione dehydrogenase / alcohol dehydrogenase: KHQ08_02550; alcohol dehydrogenase, propanol-preferring: KHQ08_02900.
- (2-Naphthyl)methanol => 2-Naphthaldehyde. (2-Naphthyl)methanol + NAD+ <=> 2-Naphthaldehyde + NADH + H+ (R06927, EC 1.1.1.1). Catalysed by S-(hydroxymethyl)glutathione dehydrogenase / alcohol dehydrogenase: KHQ08_02550; alcohol dehydrogenase, propanol-preferring: KHQ08_02900.
